One subsystem of 887929.3 (emmamglass/ProbioticsAndWomensHealth), a genome-scale metabolic model of Pseudoramibacter alactolyticus ATCC 23263: 37 reactions and 42 genes.
The model file names no subsystems; reactions are grouped by the subsystem or pathway that their identifiers have in BiGG, VMH, KEGG or MetaCyc, so a group may be only a fragment of its pathway.
Gene identifiers with a prefix, such as ehl:EHLA_1849, appear to be sequence matches in KEGG and can belong to other species.

1. Dihydropyrimidinase, EC 3.5.2.2
   Hydrouracil + H2O <=> 3-Ureidopropanoate + H+  (cytosol)
   Genes: ehl:EHLA_1849

2. Beta-ureidopropionase, EC 3.5.1.6
   H2O + 2 H+ + 3-Ureidopropanoate => CO2 + NH3 + beta-Alanine  (cytosol)
   Genes: bprl:CL2_22210

3. 5,6-Dihydrothymine amidohydrolase, EC 3.5.2.2
   Dihydrothymine + H2O <=> 3-Ureidoisobutyrate + H+  (cytosol)
   Genes: ehl:EHLA_1849

4. 3-Ureidoisobutyrate amidohydrolase, EC 3.5.1.6
   H2O + 2 H+ + 3-Ureidoisobutyrate => L-3-Amino-isobutyrate + CO2 + NH3  (cytosol)
   Genes: bprl:CL2_22210

5. Cytidylate Kinase, EC 2.7.4.14, 2.7.4.25
   CMP + ATP + H+ <=> CDP + ADP  (cytosol)
   Genes: porl:BG023_112183 or emt:CPZ25_004835 or elm:ELI_2728 or bhan:CGC63_12345 or bpro:PMF13cell1_03048

6. 2'-Deoxycytidine diphosphate:oxidized-thioredoxin 2'-oxidoreductase, EC 1.17.4.1
   CDP + trdrd <=> H2O + dCDP + trdox  (cytosol)
   Genes: emt:CPZ25_002855 or poa:CW731_11590

7. Cytidylate Kinase, EC 2.7.4.14, 2.7.4.25
   dCMP + ATP + H+ <=> dCDP + ADP  (cytosol)
   Genes: porl:BG023_112183 or emt:CPZ25_004835 or elm:ELI_2728 or bhan:CGC63_12345 or bpro:PMF13cell1_03048

8. Thioredoxin Reductase (Nadph), EC 1.6.4.5, 1.8.1.9
   NADPH + H+ + trdox <=> NADP + trdrd  (cytosol)
   Genes: git:C6V83_10585 or sali:L593_11230 or cso:CLS_36880

9. 2'-Deoxyuridine 5'-diphosphate:oxidized-thioredoxin, EC 1.17.4.1
   UDP + trdrd <=> dUDP + H2O + trdox  (cytosol)
   Genes: emt:CPZ25_002855 or poa:CW731_11590

10. ATP:dUMP phosphotransferase, EC 2.7.4.4, 2.7.4.9
   ATP + H+ + dUMP <=> ADP + dUDP  (cytosol)
   Genes: elim:B2M23_03005

11. Uridine triphosphate pyrophosphohydrolase, EC 3.6.1.19, 3.6.1.8
   UTP + H2O => PPi + 2 H+ + UMP  (cytosol)
   Genes: enm:EBS_1682

12. Ump Kinase, EC 2.7.4.14, 2.7.4.22, 2.7.4.4
   UMP + ATP + H+ <=> ADP + UDP  (cytosol)
   Genes: porl:BG023_112183 or emt:CPZ25_004835 or elm:ELI_2728 or bhan:CGC63_12345 or bpro:PMF13cell1_03048 or elm:ELI_2482

13. Rxnqt-4150, EC 3.1.3.5
   H2O + UMP => Uridine + Phosphate  (cytosol)
   Genes: elim:B2M23_00405 or cpb:Cphamn1_2041 or tco:Theco_1499 or bih:BIP78_1623

14. Udpglucose Pyrophosphohydrolase, EC 3.6.1.45, 3.6.1.8, 3.6.1.9
   UDP-glucose + H2O => Glucose-1-phosphate + 2 H+ + UMP  (cytosol)
   Genes: enm:EBS_1682

15. Dutp Pyrophosphatase, EC 3.6.1.19, 3.6.1.23
   dUTP + H2O => PPi + 2 H+ + dUMP  (cytosol)
   Genes: awo:Awo_c19520 or elim:B2M23_12445 or gct:GC56T3_0826 or pbq:C3V37_07720 or brx:BH708_01720

16. 5,10-Methylenetetrahydrofolate,Nadph:Dump C-Methyltransferase, EC 2.1.1.148
   5-10-Methylenetetrahydrofolate + dUMP + FADH2 <=> dTMP + FAD + Tetrahydrofolate  (cytosol)
   Genes: emt:CPZ25_007345

17. 5'-nucleotidase (dTMP), EC 3.1.3.35, 3.1.3.5
   H2O + dTMP => Thymidine + Phosphate  (cytosol)
   Genes: elim:B2M23_00405 or cpb:Cphamn1_2041 or tco:Theco_1499 or bih:BIP78_1623

18. Thymidylate Kinase, EC 2.7.4.12, 2.7.4.13, 2.7.4.9
   ATP + H+ + dTMP <=> dTDP + ADP  (cytosol)
   Genes: elim:B2M23_03005

19. Atp:Dtdp Phosphotransferase, EC 2.7.4.6
   ATP + dTDP <=> TTP + ADP  (cytosol)

20. 5'-Nucleotidase (Dump), EC 3.1.3.5
   H2O + dUMP => Deoxyuridine + Phosphate  (cytosol)
   Genes: elim:B2M23_00405 or cpb:Cphamn1_2041 or tco:Theco_1499 or bih:BIP78_1623

21. Dcmp Aminohydrolase, EC 3.5.4.12
   H2O + H+ + dCMP <=> NH3 + dUMP  (cytosol)
   Genes: emt:CPZ25_000190

22. CARBPSYN-RXN, EC 6.3.5.5
   H2CO3 + H2O + 2 ATP + L-Glutamine => Carbamoylphosphate + 2 ADP + Phosphate + L-Glutamate + 2 H+  (cytosol)
   Genes: haxi:HAALTHF_04080n or emt:CPZ25_009865 or elim:B2M23_07125

23. ASPCARBTRANS-RXN, EC 2.1.3.2
   L-Aspartate + Carbamoylphosphate => N-Carbamoyl-L-aspartate + Phosphate + H+  (cytosol)
   Genes: emt:CPZ25_011065 or elm:ELI_4160

24. Dihydroorotase, EC 3.5.2.3
   H+ + N-Carbamoyl-L-aspartate <=> H2O + S-Dihydroorotate  (cytosol)
   Genes: emt:CPZ25_011060

25. (S)-Dihydroorotate:Nad+ Oxidoreductase, EC 1.3.1.14, 1.3.3.2
   S-Dihydroorotate + NAD <=> Orotate + NADH + H+  (cytosol)
   Genes: tsu:Tresu_2513 or emt:CPZ25_011045

26. OPRT, EC 2.4.2.10
   PPi + H+ + Orotidylic acid <=> PRPP + Orotate  (cytosol)
   Genes: elim:B2M23_12500

27. UMP diphosphorylase, EC 2.4.2.9
   Uracil + PRPP => PPi + H+ + UMP  (cytosol)
   Genes: awo:Awo_c14180

28. Cytidine-5'-Monophosphate Phosphoribohydrolase, EC 3.2.2.10
   H2O + CMP <=> Cytosine + alpha-D-Ribose 5-phosphate  (cytosol)
   Genes: kpd:CW740_05120

29. 5'-Nucleotidase (Dcmp), EC 3.1.3.-, 3.1.3.5
   H2O + dCMP => Deoxycytidine + Phosphate  (cytosol)
   Genes: elim:B2M23_00405 or cpb:Cphamn1_2041 or tco:Theco_1499 or bih:BIP78_1623

30. Cytidine-5'-Monophosphate Phosphohydrolase, EC 3.1.3.5, 3.1.3.91
   H2O + CMP => Cytidine + Phosphate  (cytosol)
   Genes: elim:B2M23_00405 or cpb:Cphamn1_2041 or tco:Theco_1499 or bih:BIP78_1623

31. CTP synthase, EC 6.3.4.2
   H2O + ATP + L-Glutamine + UTP => ADP + Phosphate + L-Glutamate + CTP + 2 H+  (cytosol)
   Genes: elim:B2M23_06055

32. Ctp Diphosphohydrolase (Diphosphate-Forming), EC 3.6.1.-, 3.6.1.65, 3.6.1.8
   CTP + H2O => PPi + CMP + 2 H+  (cytosol)
   Genes: enm:EBS_1682

33. Utp:Ammonia Ligase (Adp-Forming), EC 6.3.4.2
   ATP + NH3 + UTP => ADP + Phosphate + CTP + 2 H+  (cytosol)
   Genes: elim:B2M23_06055

34. 5,6-Dihydrouracil:NAD+ oxidoreductase, EC 1.3.1.1
   NAD + Hydrouracil <=> NADH + H+ + Uracil  (cytosol)
   Genes: bprl:CL2_22260 or ehl:EHLA_1851

35. 5,6-Dihydrothymine:NAD+ oxidoreductase, EC 1.3.1.1
   Dihydrothymine + NAD <=> Thymine + NADH + H+  (cytosol)
   Genes: bprl:CL2_22260 or ehl:EHLA_1851

36. 3-Hydroxypropionate:Nadp+ Oxidoreductase, EC 1.1.1.-, 1.1.1.298
   Hydracrylic acid + NADP <=> 3-Oxopropanoate + NADPH + H+  (cytosol)
   Genes: cfus:CYFUS_000213

37. ODCase, EC 4.1.1.23
   Orotidylic acid + H+ => CO2 + UMP  (cytosol)
   Genes: emt:CPZ25_011055

Genes: ehl:EHLA_1849, tsu:Tresu_2513, emt:CPZ25_011045, porl:BG023_112183, emt:CPZ25_004835, elm:ELI_2728, bhan:CGC63_12345, bpro:PMF13cell1_03048, elm:ELI_2482, emt:CPZ25_007345, enm:EBS_1682, awo:Awo_c19520, elim:B2M23_12445, gct:GC56T3_0826, pbq:C3V37_07720, brx:BH708_01720, haxi:HAALTHF_04080n, emt:CPZ25_009865, elim:B2M23_07125, kpd:CW740_05120, elim:B2M23_00405, cpb:Cphamn1_2041, tco:Theco_1499, bih:BIP78_1623, elim:B2M23_06055, git:C6V83_10585, sali:L593_11230, cso:CLS_36880, awo:Awo_c14180, emt:CPZ25_002855, poa:CW731_11590, bprl:CL2_22260, ehl:EHLA_1851, emt:CPZ25_000190, emt:CPZ25_011065, elm:ELI_4160, cfus:CYFUS_000213, emt:CPZ25_011055, bprl:CL2_22210, elim:B2M23_03005, elim:B2M23_12500, emt:CPZ25_011060

Subsystem: Pyrimidine metabolism